One subsystem of AGORA2 Comamonas testosteroni KF 1, a genome-scale metabolic model of Comamonas testosteroni KF 1, version 2.01: 3 reactions and 2 genes.

1. nitric oxide dioxygenase, EC 1.14.12.17
   NADH + 2 Nitric oxide + 2 O2 -> H+ + NAD+ + 2 Nitrate  (cytosol)
   Genes: CTESDRAFT_RS00965

2. nitric oxide dioxygenase, EC 1.14.12.17
   NADPH + 2 Nitric oxide + 2 O2 -> H+ + NADP+ + 2 Nitrate  (cytosol)
   Genes: CTESDRAFT_RS00965

3. Ureidoglycolate hydrolase, EC 3.5.3.19
   H2O + 2 H+ + (-)-Ureidoglycolate -> CO2 + glyoxylate + 2 Ammonium  (cytosol)
   Genes: CTESDRAFT_RS06275

Subsystem: Nitrogen metabolism